1386968.3 (emmamglass/Bacterial_Pathogens_GENRE_Database): Galactose metabolism
Organism: Francisella tularensis subsp. novicida PA10-7858
7 reactions and 9 genes.
The model file names no subsystems; reactions are grouped by the subsystem or pathway that their identifiers have in BiGG, VMH, KEGG or MetaCyc, so a group may be only a fragment of its pathway.
Gene identifiers with a prefix, such as fty:CH70_706, appear to be sequence matches in KEGG and can belong to other species.

1. 4-epimerase (rxn38829_c), EC 5.1.3.2
   UDP-glucose <=> UDP-galactose  (cytosol)
   Genes: fty:CH70_706 or nmr:Nmar_0168 or ftu:FTT_1462c or carh:EGY05_23655

2. UDPglucose:alpha-D-galactose-1-phosphate uridylyltransferase (rxn00701_c), EC 2.7.7.12
   D-Galactose 1-phosphate + UDP-glucose <=> UDP-galactose + Glucose-1-phosphate  (cytosol)
   Genes: fcf:FNFX1_0693

3. Galactan Galactohydrolase (rxn07043_c), EC 3.2.1.145, 3.2.1.23
   H2O => beta D-Galactose  (cytosol)
   Genes: bsca:BBSC_0689 or fcf:FNFX1_0516

4. ATP:D-galactose 1-phosphotransferase (rxn34770_c), EC 2.7.1.6
   Galactose + ATP <=> ADP + H+ + D-Galactose 1-phosphate  (cytosol)
   Genes: ftn:FTN_0685

5. Stachyose Fructohydrolase (rxn33560_c), EC 3.2.1.26
   Stachyose + H2O <=> Manninotriose + D-Fructose  (cytosol)
   Genes: fcf:FNFX1_0048

6. Sucrose Alpha-Glucohydrolase (rxn33488_c), EC 3.2.1.10, 3.2.1.20, 3.2.1.26
   H2O + Sucrose <=> D-Fructose + ALPHA-D-GLUCOSE  (cytosol)
   Genes: fcf:FNFX1_0048

7. Raffinose Fructohydrolase (rxn31954_c), EC 3.2.1.26
   Melitose + H2O <=> Melibiose + D-Fructose  (cytosol)
   Genes: fcf:FNFX1_0048